Valine, leucine and isoleucine degradation in Lachnoanaerobaculum saburreum DNF00896
Subsystem of EMBL GEMs Lachnoanaerobaculum saburreum DNF00896, a genome-scale metabolic model of Lachnoanaerobaculum saburreum DNF00896. It holds 3 reactions and 2 genes.
The model file names no subsystems; reactions are grouped by the subsystem or pathway that their identifiers have in BiGG, VMH, KEGG or MetaCyc, so a group may be only a fragment of its pathway.

1. 2 Methylprop 2 enoyl CoA  2 Methylbut 2 enoyl CoA, EC 4.2.1.17
   H2O + Trans-2-Methylbut-2-enoyl-CoA ⇌ (S)-3-Hydroxy-2-methylbutyryl-CoA  (cytosol)
   Genes: WP_060930765.1

2. 3 hydroxyacyl CoA dehydrogenase  2 Methylacetoacetyl CoA, EC 1.1.1.35
   NAD+ + (S)-3-Hydroxy-2-methylbutyryl-CoA ⇌ H+ + NADH + 2-Methyl-3-acetoacetyl-CoA  (cytosol)

3. 2-Methylacetyl-CoA thiolase, EC 2.3.1.9
   CoA + 2-Methyl-3-acetoacetyl-CoA → Acetyl-CoA + Propanoyl-CoA  (cytosol)
   Genes: WP_060931338.1

Genes: WP_060930765.1, WP_060931338.1